One subsystem of BIFADO (epalanques/MSBHH), a genome-scale metabolic model of an organism or community that the file does not name: 1 reaction.

Boundary reactions, boundary, both ways: psicoselysine_C12H25N2O7.

Subsystem: Psicoselysine/Exchange